# Cardiolipin Biosynthesis CL(18:1(9Z)/22:5(7Z,10Z,13Z,16Z,19Z)/18:1(9Z)/18:2(9Z,12Z)) (PW299223)

Organism: Mus musculus
Category: Metabolic
Propagated by homology from PW217828

## Description
Cardiolipin (CL) is an important component of the inner mitochondrial membrane where it constitutes about 20% of the total lipid composition. It is essential for the optimal function of numerous enzymes that are involved in mitochondrial energy metabolism (Wikipedia). Cardiolipin biosynthesis occurs mainly in the mitochondria, but there also exists an alternative synthesis route for CDP-diacylglycerol that takes place in the endoplasmic reticulum. This second route may supplement this pathway. All membrane-localized enzymes are coloured dark green in the image. First, dihydroxyacetone phosphate (or glycerone phosphate) from glycolysis is used by the cytosolic enzyme glycerol-3-phosphate dehydrogenase [NAD(+)] to synthesize sn-glycerol 3-phosphate. Second, the mitochondrial outer membrane enzyme glycerol-3-phosphate acyltransferase esterifies an acyl-group to the sn-1 position of sn-glycerol 3-phosphate to form 1-acyl-sn-glycerol 3-phosphate (lysophosphatidic acid or LPA). Third, the enzyme 1-acyl-sn-glycerol-3-phosphate acyltransferase converts LPA into phosphatidic acid (PA or 1,2-diacyl-sn-glycerol 3-phosphate) by esterifying an acyl-group to the sn-2 position of the glycerol backbone. PA is then transferred to the inner mitochondrial membrane to continue cardiolipin synthesis. Fourth, magnesium-dependent phosphatidate cytidylyltransferase catalyzes the conversion of PA into CDP-diacylglycerol. Fifth, CDP-diacylglycerol--glycerol-3-phosphate 3-phosphatidyltransferase synthesizes phosphatidylglycerophosphate (PGP). Sixth, phosphatidylglycerophosphatase and protein-tyrosine phosphatase dephosphorylates PGP to form phosphatidylglycerol (PG). Last, cardiolipin synthase catalyzes the synthesis of cardiolipin by transferring a phosphatidyl group from a second CDP-diacylglycerol to PG. It requires a divalent metal cation cofactor.

## Proteins
Glycerol-3-phosphate dehydrogenase [NAD(+)], cytoplasmic (Gpd1, P13707); Glycerol-3-phosphate dehydrogenase [NAD(+)], cytoplasmic (Gpd1, Q5DTS5); 1-Acyl-sn-glycerol-3-phosphate acyltransferase epsilon (Agpat5, Q9D1E8); 1-acyl-sn-glycerol-3-phosphate acyltransferase epsilon (Agpat5, Q8CGN6); Phosphatidate cytidylyltransferase 2 (Cds2, Q99L43); Phosphatidate cytidylyltransferase 2 (Cds2, Q6NSU1); CDP-diacylglycerol--glycerol-3-phosphate 3-phosphatidyltransferase, mitochondrial (Pgs1, Q8BHF7); CDP-diacylglycerol--glycerol-3-phosphate 3-phosphatidyltransferase, mitochondrial (Pgs1, Q8R4R7); Phosphatidylglycerophosphatase and protein-tyrosine phosphatase 1 (Ptpmt1, Q66GT5); Phosphatidylglycerophosphatase and protein-tyrosine phosphatase 1 (Ptpmt1, Q9D622); Glycerol-3-phosphate acyltransferase; Cardiolipin synthase

## Genes in the diagram
Gpam, Crls1

## Metabolites
CDP-DG(18:1(9Z)/18:2(9Z,12Z)); CDP-DG(18:1(9Z)/22:5(7Z,10Z,13Z,16Z,19Z)); Clupanodonoyl-CoA; Coenzyme A; Cytidine monophosphate; Cytidine triphosphate; Dihydroxyacetone phosphate; Glycerol 3-phosphate; Hydrogen Ion; LysoPA(18:1(9Z)/0:0); NAD; NADH; Oleoyl-CoA; PA(18:1(9Z)/22:5(7Z,10Z,13Z,16Z,19Z)); PG(16:0/16:0); PGP(18:1(9Z)/22:5(7Z,10Z,13Z,16Z,19Z)); Phosphate; Pyrophosphate; Water

## Reactions among these elements
1. Dihydroxyacetone phosphate + NADH => Glycerol 3-phosphate + NAD; catalysed by Glycerol-3-phosphate dehydrogenase [NAD(+)], cytoplasmic (Gpd1)
2. Oleoyl-CoA + Glycerol 3-phosphate => Coenzyme A + LysoPA(18:1(9Z)/0:0); catalysed by Glycerol-3-phosphate acyltransferase (Gpam), glycerol-3-phosphate acyltransferase
3. LysoPA(18:1(9Z)/0:0) + Clupanodonoyl-CoA => PA(18:1(9Z)/22:5(7Z,10Z,13Z,16Z,19Z)) + Coenzyme A; catalysed by 1-Acyl-sn-glycerol-3-phosphate acyltransferase epsilon (Agpat5)
4. Cytidine triphosphate + PA(18:1(9Z)/22:5(7Z,10Z,13Z,16Z,19Z)) => Pyrophosphate + CDP-DG(18:1(9Z)/22:5(7Z,10Z,13Z,16Z,19Z)); catalysed by Phosphatidate cytidylyltransferase 2 (Cds2)
5. CDP-DG(18:1(9Z)/22:5(7Z,10Z,13Z,16Z,19Z)) + Glycerol 3-phosphate => PGP(18:1(9Z)/22:5(7Z,10Z,13Z,16Z,19Z)) + Cytidine monophosphate; catalysed by CDP-diacylglycerol--glycerol-3-phosphate 3-phosphatidyltransferase, mitochondrial (Pgs1)